Purine metabolism in an organism or community that the file does not name
Subsystem of SRR9222477.asm1 (Gibbons-Lab/2021_microbiome_course_data), a genome-scale metabolic model of an organism or community that the file does not name. It holds 12 reactions and 8 genes.
The model file names no subsystems; reactions are grouped by the subsystem or pathway that their identifiers have in BiGG, VMH, KEGG or MetaCyc, so a group may be only a fragment of its pathway.

1. DGTP:pyruvate 2-O-phosphotransferase, cytosol (AGPOP), EC 2.7.1.40
   DGDP + H+ + Phosphoenolpyruvate => DGTP + Pyruvate  (cytosol)
   Genes: k141_53_229
   Rhea 30791, 30792; KEGG R01858; MetaNetX MNXR95613

2. ANTDR
   ATP + Reduced FMN => DATP + FMN C17H19N4O9P + H2O  (cytosol)
   Genes: k141_158_21

3. AP3S
   ADP + ATP + 4 H+ => P1,P3-Bis(5-adenosyl) triphosphate + Diphosphate  (cytosol)
   Genes: k141_182_19

4. TPHAP
   H2O + P1,P3-Bis(5-adenosyl) triphosphate => ADP + AMP + 5 H+  (cytosol)

5. Deoxyadenosine kinase (DADNK), EC 2.7.1.145, 2.7.1.74, 2.7.1.76
   ATP + Deoxyadenosine => ADP + DAMP + H+  (cytosol)
   Rhea 23452, 23453; KEGG R02089; MetaNetX MNXR97079

6. Deoxyguanosine kinase (DGNSK), EC 2.7.1.113, 2.7.1.145, 2.7.1.74
   ATP + Deoxyguanosine => ADP + DGMP + H+  (cytosol)
   Genes: k141_182_16
   Rhea 19201, 19202; KEGG R01967; MetaNetX MNXR97323

7. GDPDPKE
   ATP + GTP + 6 H+ => AMP + PppGpp  (cytosol)
   Genes: k141_53_24

8. PPGPPDPE
   H2O + PppGpp => GTP + 7 H+ + Diphosphate  (cytosol)
   Genes: k141_53_24

9. Ribosylpyrimidine nucleosidase (GNNUC), EC 3.2.2.1, 3.2.2.8
   Guanosine + H2O => Guanine + D-Ribose  (cytosol)
   Genes: k141_192_23
   Rhea 30771, 30772; KEGG R01677; MetaNetX MNXR100392

10. Nucleoside diphosphate kinase  ATPIDP (NDPK9), EC 2.7.4.6
   ATP + IDP <=> ADP + ITP  (cytosol)
   Genes: k141_134_33 or k141_61_188
   Rhea 30347, 30348; KEGG R00722; MetaNetX MNXR101941

11. RNTR2_2
   Reduced FMN + GTP => DGTP + FMN C17H19N4O9P + H2O  (cytosol)
   Genes: k141_158_21

12. DATP:pyruvate O2-phosphotransferase Purine metabolism EC:2.7.1.40 (r0280)
   DADP + H+ + Phosphoenolpyruvate => DATP + Pyruvate  (cytosol)
   Genes: k141_53_229
   Rhea 30727, 30728; KEGG R01138; MetaNetX MNXR97145